Exchange/demand reaction in Ruminococcus sp. SR1/5
Subsystem of AGORA 1.03 Ruminococcus sp. SR1/5, a genome-scale metabolic model of Ruminococcus sp. SR1/5. It holds 120 reactions and 133 genes.

1. Demand for ATP, Cytosolic
   ATP + H2O -> ADP + H+ + phosphate  (cytosol)

2. DNA replication
   -> DNA replication  (cytosol)
   Genes: 657323.3.peg.1006 or 657323.3.peg.1189 or 657323.3.peg.1277 or 657323.3.peg.1299 or 657323.3.peg.1445 or (657323.3.peg.1467 and 657323.3.peg.1468) or (657323.3.peg.148 and 657323.3.peg.149) or 657323.3.peg.1836 or (657323.3.peg.1890 and 657323.3.peg.1891) or 657323.3.peg.1988 or 657323.3.peg.2050 or 657323.3.peg.2165 or (657323.3.peg.2529 and 657323.3.peg.2530) or 657323.3.peg.2560 or (657323.3.peg.2564 and 657323.3.peg.2565) or 657323.3.peg.2711 or 657323.3.peg.2735 or 657323.3.peg.2880 or (657323.3.peg.310 and 657323.3.peg.311) or 657323.3.peg.3245 or 657323.3.peg.3280 or (657323.3.peg.3351 and 657323.3.peg.3355) or 657323.3.peg.3661 or (657323.3.peg.41 and 657323.3.peg.42 and 657323.3.peg.43) or (657323.3.peg.52 and 657323.3.peg.53) or (657323.3.peg.583 and 657323.3.peg.584) or 657323.3.peg.623 or (657323.3.peg.788 and 657323.3.peg.789)

3. Protein biosynthesis
   -> Protein biosynthesis  (cytosol)
   Genes: 657323.3.peg.1209 or 657323.3.peg.1272 or (657323.3.peg.1406 and 657323.3.peg.1407 and 657323.3.peg.1409 and 657323.3.peg.1410) or 657323.3.peg.1497 or 657323.3.peg.1547 or (657323.3.peg.1851 and 657323.3.peg.1852) or 657323.3.peg.1888 or 657323.3.peg.1923 or (657323.3.peg.2111 and 657323.3.peg.2112) or 657323.3.peg.2164 or (657323.3.peg.2302 and 657323.3.peg.2303) or 657323.3.peg.2330 or 657323.3.peg.2346 or 657323.3.peg.2505 or 657323.3.peg.2528 or 657323.3.peg.2672 or 657323.3.peg.2698 or 657323.3.peg.2721 or (657323.3.peg.2770 and 657323.3.peg.2771) or 657323.3.peg.2954 or (657323.3.peg.2987 and 657323.3.peg.2988 and 657323.3.peg.2989 and 657323.3.peg.2990 and 657323.3.peg.2991 and 657323.3.peg.2992 and 657323.3.peg.2993 and 657323.3.peg.2994 and 657323.3.peg.2995 and 657323.3.peg.2996 and 657323.3.peg.2997 and 657323.3.peg.2998 and 657323.3.peg.2999 and 657323.3.peg.3000 and 657323.3.peg.3001 and 657323.3.peg.3002 and 657323.3.peg.3003 and 657323.3.peg.3004 and 657323.3.peg.3006 and 657323.3.peg.3008) or (657323.3.peg.3005 and 657323.3.peg.3007) or (657323.3.peg.3017 and 657323.3.peg.3018 and 657323.3.peg.3019 and 657323.3.peg.3020 and 657323.3.peg.3022) or 657323.3.peg.3231 or 657323.3.peg.3240 or (657323.3.peg.3250 and 657323.3.peg.3251) or (657323.3.peg.3352 and 657323.3.peg.3356) or 657323.3.peg.336 or 657323.3.peg.355 or (657323.3.peg.3557 and 657323.3.peg.3558) or 657323.3.peg.3659 or (657323.3.peg.3845 and 657323.3.peg.3846) or (657323.3.peg.403 and 657323.3.peg.404 and 657323.3.peg.405) or 657323.3.peg.70 or (657323.3.peg.717 and 657323.3.peg.719) or 657323.3.peg.753 or 657323.3.peg.776 or 657323.3.peg.802 or 657323.3.peg.81 or 657323.3.peg.887 or (657323.3.peg.904 and 657323.3.peg.908)

4. RNA transcription
   -> RNA transcription  (cytosol)
   Genes: (657323.3.peg.1446 and 657323.3.peg.1487 and 657323.3.peg.2107 and 657323.3.peg.2108 and 657323.3.peg.2527 and 657323.3.peg.2848 and 657323.3.peg.3021 and 657323.3.peg.3241 and 657323.3.peg.545 and 657323.3.peg.546 and 657323.3.peg.772 and 657323.3.peg.790) or (657323.3.peg.1487 and 657323.3.peg.1750 and 657323.3.peg.2107 and 657323.3.peg.2108 and 657323.3.peg.2527 and 657323.3.peg.2848 and 657323.3.peg.3021 and 657323.3.peg.3241 and 657323.3.peg.545 and 657323.3.peg.546 and 657323.3.peg.772 and 657323.3.peg.790)

Boundary reactions, cytosol, leaves the system: 4-Hydroxy-benzyl alcohol; Hydroquinone.

Boundary reactions, cytosol, both ways: 4,5-dihydroxy-2,3-pentanedione; Produced biomass; 5,6-Dimethylbenzimidazole.

Boundary reactions, extracellular space, both ways: (S)-propane-1,2-diol; meso-2,6-Diaminoheptanedioate; chenodeoxycholate; acetate; acetaldehyde; N-acetyl-D-glucosamine; Adenosylcobalamin; L-alanine; L-alanyl-L-aspartate; L-alanyl-L-glutamine; L-alanyl-L-glutamate; L-alanylglycine; L-alanyl-L-histidine; L-alanyl-L-leucine; L-alanyl-L-threonine; L-arabinose; Arabinotriose; Arbutin; L-argininium(1+); L-asparagine; L-aspartate(1-); Biotin; calcium(2+); Cob(I)alamin; Cob(II)alamin; Cadmium; L-cysteinylglycine; Cholate; Chloride; carbon dioxide; Co2+; Cu2+; L-cysteine; Dextrin; glycochenodeoxycholate; Deoxyguanosine; 2-deoxy-D-ribose; ethanol; Fe2+; Fe3+; Formate; D-Fructose; glycocholate; D-glucose; L-glutamine; L-glutamate(1-); Glycine; Glycyl-L-asparagine; Glycyl-L-aspartate; Glycerol 3-phosphate; Gly-Cys; Glycyl-L-glutamine; Glycyl-L-glutamate; Glycylleucine; Glycyl-L-methionine; Glycylphenylalanine; Glycylproline; Glycyl-L-tyrosine; proton; Hydrogen; Water; Hg2+; L-histidine; Hypoxanthine; L-isoleucine; potassium; (R)-lactate; (S)-lactate; L-leucine; L-lysinium(1+); Maltose; Maltohexaose; maltotriose; D-Mannose; L-methionine; L-methionyl-L-alanine; magnesium; Mn2+; Molybdate; Nitrogen; Sodium; Nicotinate; Ammonium; O2; Lead; L-phenylalanine; hydrogenphosphate; (R)-Pantothenate; propionate; L-proline; Putrescine; Pyridoxal; D-ribose; Riboflavin; Salicin; L-serine; sulfate; Spermidine; Succinate; Sucrose; Taurine; taurocholate; taurochenodeoxycholate; L-threonine; thiosulfate(2-); L-tyrosine; uracil; Urea; L-valine; aldehydo-D-xylose; Zinc.

Genes: 657323.3.peg.1006, 657323.3.peg.1189, 657323.3.peg.1277, 657323.3.peg.1299, 657323.3.peg.1445, 657323.3.peg.1467, 657323.3.peg.1468, 657323.3.peg.148, 657323.3.peg.149, 657323.3.peg.1836, 657323.3.peg.1890, 657323.3.peg.1891, 657323.3.peg.1988, 657323.3.peg.2050, 657323.3.peg.2165, 657323.3.peg.2529, 657323.3.peg.2530, 657323.3.peg.2560, 657323.3.peg.2564, 657323.3.peg.2565, 657323.3.peg.2711, 657323.3.peg.2735, 657323.3.peg.2880, 657323.3.peg.310, 657323.3.peg.311, 657323.3.peg.3245, 657323.3.peg.3280, 657323.3.peg.3351, 657323.3.peg.3355, 657323.3.peg.3661, 657323.3.peg.41, 657323.3.peg.42, 657323.3.peg.43, 657323.3.peg.52, 657323.3.peg.53, 657323.3.peg.583, 657323.3.peg.584, 657323.3.peg.623, 657323.3.peg.788, 657323.3.peg.789, 657323.3.peg.1209, 657323.3.peg.1272, 657323.3.peg.1406, 657323.3.peg.1407, 657323.3.peg.1409, 657323.3.peg.1410, 657323.3.peg.1497, 657323.3.peg.1547, 657323.3.peg.1851, 657323.3.peg.1852, 657323.3.peg.1888, 657323.3.peg.1923, 657323.3.peg.2111, 657323.3.peg.2112, 657323.3.peg.2164, 657323.3.peg.2302, 657323.3.peg.2303, 657323.3.peg.2330, 657323.3.peg.2346, 657323.3.peg.2505, 657323.3.peg.2528, 657323.3.peg.2672, 657323.3.peg.2698, 657323.3.peg.2721, 657323.3.peg.2770, 657323.3.peg.2771, 657323.3.peg.2954, 657323.3.peg.2987, 657323.3.peg.2988, 657323.3.peg.2989, 657323.3.peg.2990, 657323.3.peg.2991, 657323.3.peg.2992, 657323.3.peg.2993, 657323.3.peg.2994, 657323.3.peg.2995, 657323.3.peg.2996, 657323.3.peg.2997, 657323.3.peg.2998, 657323.3.peg.2999, 657323.3.peg.3000, 657323.3.peg.3001, 657323.3.peg.3002, 657323.3.peg.3003, 657323.3.peg.3004, 657323.3.peg.3006, 657323.3.peg.3008, 657323.3.peg.3005, 657323.3.peg.3007, 657323.3.peg.3017, 657323.3.peg.3018, 657323.3.peg.3019, 657323.3.peg.3020, 657323.3.peg.3022, 657323.3.peg.3231, 657323.3.peg.3240, 657323.3.peg.3250, 657323.3.peg.3251, 657323.3.peg.3352, 657323.3.peg.3356, 657323.3.peg.336, 657323.3.peg.355, 657323.3.peg.3557, 657323.3.peg.3558, 657323.3.peg.3659, 657323.3.peg.3845, 657323.3.peg.3846, 657323.3.peg.403, 657323.3.peg.404, 657323.3.peg.405, 657323.3.peg.70, 657323.3.peg.717, 657323.3.peg.719, 657323.3.peg.753, 657323.3.peg.776, 657323.3.peg.802, 657323.3.peg.81, 657323.3.peg.887, 657323.3.peg.904, 657323.3.peg.908, 657323.3.peg.1446, 657323.3.peg.1487, 657323.3.peg.2107, 657323.3.peg.2108, 657323.3.peg.2527, 657323.3.peg.2848, 657323.3.peg.3021, 657323.3.peg.3241, 657323.3.peg.545, 657323.3.peg.546, 657323.3.peg.772, 657323.3.peg.790, 657323.3.peg.1750